Tyrosine, Tryptophan, and Phenylalanine Metabolism in an organism or community that the file does not name
Subsystem of jmc_AM1_KO (jeremymchacon/comets_protocols), a genome-scale metabolic model of an organism or community that the file does not name. It holds 12 reactions.
The model file names no subsystems; reactions are grouped by the subsystem or pathway that their identifiers have in BiGG, VMH, KEGG or MetaCyc, so a group may be only a fragment of its pathway.

1. Indole-3-glycerol-phosphate synthase, EC 4.1.1.48
   1-(2-Carboxyphenylamino)-1-deoxy-D-ribulose 5-phosphate + H+ => C'-(3-Indolyl)-glycerol 3-phosphate + CO2 + H2O  (cytosol)

2. Tryptophan synthase (indoleglycerol phosphate), EC 4.2.1.20
   ser-L + C'-(3-Indolyl)-glycerol 3-phosphate => trp-L + Glyceraldehyde 3-phosphate + H2O  (cytosol)

3. 3-dehydroquinate synthase, EC 4.2.3.4
   2-Dehydro-3-deoxy-D-arabino-heptonate 7-phosphate => 3-Dehydroquinate + Phosphate  (cytosol)

4. Tyrosine transaminase, EC 2.6.1.1, 2.6.1.5, 2.6.1.57
   tyr-L + 2-Oxoglutarate <=> 3-(4-Hydroxyphenyl)pyruvate + glu-L  (cytosol)

5. Phenylalanine transaminase, EC 2.6.1.1, 2.6.1.5, 2.6.1.57
   phe-L + 2-Oxoglutarate <=> Phenylpyruvate + glu-L  (cytosol)

6. Shikimate kinase, EC 2.7.1.71
   ATP C10H12N5O13P3 + Shikimate => ADP C10H12N5O10P2 + H+ + Shikimate 5-phosphate  (cytosol)

7. 3-phosphoshikimate 1-carboxyvinyltransferase, EC 2.5.1.19
   Shikimate 5-phosphate + Phosphoenolpyruvate <=> 5-O-(1-Carboxyvinyl)-3-phosphoshikimate + Phosphate  (cytosol)

8. Chorismate synthase, EC 4.2.3.5
   5-O-(1-Carboxyvinyl)-3-phosphoshikimate => Chorismate + Phosphate  (cytosol)

9. Chorismate mutase, EC 5.4.99.5
   Chorismate => Prephenate  (cytosol)

10. Prephenate dehydrogenase, EC 1.3.1.12
   Prephenate + NAD+ => 3-(4-Hydroxyphenyl)pyruvate + CO2 + NADH  (cytosol)

11. Prephenate dehydratase, EC 4.2.1.51, 4.2.1.91
   H+ + Prephenate => CO2 + H2O + Phenylpyruvate  (cytosol)

12. Anthranilate phosphoribosyltransferase, EC 2.4.2.18
   Anthranilate + 5-Phospho-alpha-D-ribose 1-diphosphate => Diphosphate + N-(5-Phospho-D-ribosyl)anthranilate  (cytosol)